Halomonas_M9 (EnuhBlaise/Halomonas-elongata-Genome-Scale-Model): Glycine, serine and threonine metabolism
Organism: an organism or community that the file does not name
7 reactions and 6 genes.
The model file names no subsystems; reactions are grouped by the subsystem or pathway that their identifiers have in BiGG, VMH, KEGG or MetaCyc, so a group may be only a fragment of its pathway.

1. Betaine-aldehyde dehydrogenase, EC 1.2.1.8
   Betaine aldehyde + H2O + NAD+ → Glycine betaine + 2 H+ + NADH  (cytosol)
   Genes: fig_6666666_879901_peg_3736 or fig_6666666_879901_peg_580

2. Betaine-homocysteine S-methyltransferase, EC 2.1.1.5
   Glycine betaine + L-Homocysteine → L-Methionine + N,N-Dimethylglycine  (cytosol)

3. DMGDH
   FAD + H2O + N,N-Dimethylglycine ⇌ FADH2 + Formaldehyde + Sarcosine  (cytosol)

4. Glycine-cleavage complex, EC 1.4.4.2
   Glycine + H+ + Lipoylprotein → CO2 + S Aminomethyldihydrolipoylprotein  (cytosol)
   Genes: fig_6666666_879901_peg_1917

5. Dihydrolipoamide dehydrogenase
   NAD+ + Dihydrolipoyl carrier protein LarG → H+ + NADH + Lipoyl carrier protein LarG  (cytosol)
   Genes: fig_6666666_879901_peg_3573

6. 2-Oxobutanoate dehydrogenase, cytosolic
   2-Oxobutanoate + CoA + NAD+ → CO2 + NADH + Propanoyl-CoA  (cytosol)
   Genes: fig_6666666_879901_peg_3899 or (fig_6666666_879901_peg_3573 and fig_6666666_879901_peg_3899)

7. SER AL, EC 4.3.1.19
   L-Serine → H+ + Pyruvate + Ammonia  (cytosol)
   Genes: fig_6666666_879901_peg_732

Genes: fig_6666666_879901_peg_3736, fig_6666666_879901_peg_580, fig_6666666_879901_peg_1917, fig_6666666_879901_peg_3573, fig_6666666_879901_peg_3899, fig_6666666_879901_peg_732